One subsystem of AGORA2 Enterococcus faecalis UAA948, a genome-scale metabolic model of Enterococcus faecalis UAA948, version 2.01: 11 reactions and 13 genes.

1. 3-deoxy-D-arabino-heptulosonate 7-phosphate synthetase, EC 4.1.2.15
   D-Erythrose 4-phosphate + H2O + Phosphoenolpyruvate -> 2-Dehydro-3-deoxy-D-arabino-heptonate 7-phosphate + phosphate  (cytosol)
   Genes: unknown genes and U9G_RS11685

2. 3-dehydroquinate synthase, EC 4.2.3.4
   2-Dehydro-3-deoxy-D-arabino-heptonate 7-phosphate -> 3-Dehydroquinate + phosphate  (cytosol)
   Genes: U9G_RS11690

3. 3-dehydroquinate dehydratase, irreversible, EC 4.2.1.10
   3-Dehydroquinate -> 3-Dehydroshikimate + H2O  (cytosol)
   Genes: U9G_RS12480

4. shikimate dehydrogenase, EC 1.1.1.25
   3-Dehydroshikimate + H+ + NADPH <-> NADP+ + Shikimate  (cytosol)
   Genes: U9G_RS11680

5. shikimate kinase, EC 2.7.1.71
   ATP + Shikimate -> ADP + H+ + Shikimate 5-phosphate  (cytosol)
   Genes: 1158542.3.1590_1.peg

6. 3-phosphoshikimate 1-carboxyvinyltransferase, EC 2.5.1.19
   Phosphoenolpyruvate + Shikimate 5-phosphate <-> 5-O-(1-Carboxyvinyl)-3-phosphoshikimate + phosphate  (cytosol)
   Genes: 1158542.3.1589.peg

7. chorismate synthase, EC 4.2.3.5
   5-O-(1-Carboxyvinyl)-3-phosphoshikimate -> chorismate + phosphate  (cytosol)
   Genes: 1158542.3.1587.peg

8. chorismate mutase, EC 5.4.99.5
   chorismate -> Prephenate  (cytosol)
   Genes: 1158542.3.2780_10.peg or 1158542.3.321_10.peg

9. L-arogenate:2-oxoglutarate aminotransferase, EC 2.6.1.57
   L-Arogenate + Oxaloacetate <-> L-aspartate + Prephenate  (cytosol)
   Genes: 1158542.3.2116_21.peg or 1158542.3.236_21.peg or 1158542.3.968_21.peg

10. prephenate dehydratase, EC 4.2.1.51
   H+ + Prephenate -> CO2 + H2O + keto-phenylpyruvate  (cytosol)
   Genes: 1158542.3.1591_13.peg

11. Phenylalanine Transaminase, EC 2.6.1.1, 2.6.1.42, 2.6.1.5, 2.6.1.57, 2.6.1.58, 2.6.1.9
   2-Oxoglutarate + L-phenylalanine <-> L-glutamate + keto-phenylpyruvate  (cytosol)
   Genes: 1158542.3.2116_21.peg or 1158542.3.236_21.peg or 1158542.3.968_21.peg

Genes: 1158542.3.2780_10.peg, 1158542.3.321_10.peg, 1158542.3.1587.peg, U9G_RS11685, U9G_RS11690, U9G_RS12480, 1158542.3.2116_21.peg, 1158542.3.236_21.peg, 1158542.3.968_21.peg, 1158542.3.1591_13.peg, 1158542.3.1589.peg, U9G_RS11680, 1158542.3.1590_1.peg

Subsystem: Phenylalanine metabolism